Nucleotide salvage pathway in Homo sapiens
Subsystem of Model Exported from COBRA Toolbox (h-escoffier/MetabolicMediaLibrary), a genome-scale metabolic model of Homo sapiens. It holds 3 reactions and 2 genes.

1. Adenine Phosphoribosyltransferase, EC 2.4.2.7
   Adenine + 5-Phospho-Alpha-D-Ribose 1-Diphosphate => AMP + Diphosphate  (cytoplasm)
   Genes: APRT
   Evidence: PMID 14674717, 15196008

2. Guanine Phosphoribosyltransferase, EC 2.4.2.8
   Guanine + 5-Phospho-Alpha-D-Ribose 1-Diphosphate => Diphosphate + Guanosine-5'-Monophosphate  (cytoplasm)
   Genes: HPRT1
   Evidence: PMID 3008106, 6853490
   Note: Guanine and 6-mercaptopurine can replace hypoxanthine EC added (2.4.2.7 makes the same reaction) IT

3. Hypoxanthine Phosphoribosyltransferase (Hypoxanthine), EC 2.4.2.8
   Hypoxanthine + 5-Phospho-Alpha-D-Ribose 1-Diphosphate => Diphosphate + Inosine-5'-Monophosphate  (cytoplasm)
   Genes: HPRT1
   Evidence: PMID 3008106, 6853490
   Note: Guanine (see GUAPRT) and 6-mercaptopurine can replace hypoxanthine

Genes: APRT, HPRT1